Mus musculus (SchroederLabWSU/ecMMU1868-TPS): Starch and sucrose metabolism
Organism: Mus musculus
187 reactions and 28 genes.

reaction | equation | compartment | EC | gene rule | PMID
AMY1e_EXP_1: Alpha-amylase, extracellular (strch1 -> strch2) | 8 H2O [extracellular] + 0.0754322 prot_P10852 [cytoplasm] + Starch, Structure 1 (1,6-{7[1,4-Glc], 4[1,4-Glc]}) [extracellular] -> 8 D-Glucose [extracellular] + Starch, Structure 2 (1,6-{2[1,4-Glc], [1,4-Glc]}) [extracellular] | several | - | Slc3a2 | -
RE0915E_REV_EXP_1: Alpha-Amylase (reversible) | D-Glucose [extracellular] + Maltotriose [extracellular] + 19.6564 prot_P00688 [cytoplasm] -> H2O [extracellular] + Maltotetraose [extracellular] | several | - | Amy2a5 | -
RE0915E_EXP_1: Alpha-Amylase | H2O [extracellular] + Maltotetraose [extracellular] + 0.136083 prot_P00688 [cytoplasm] -> D-Glucose [extracellular] + Maltotriose [extracellular] | several | - | Amy2a5 | -
RE0915E_REV_EXP_2: Alpha-Amylase (reversible) | D-Glucose + Maltotriose -> H2O + Maltotetraose | extracellular | - | Amy2a2 | -
RE0915E_EXP_2: Alpha-Amylase | H2O + Maltotetraose -> D-Glucose + Maltotriose | extracellular | - | Amy2a2 | -
RE0915E_REV_EXP_3: Alpha-Amylase (reversible) | D-Glucose + Maltotriose -> H2O + Maltotetraose | extracellular | - | Amy2a4 | -
RE0915E_EXP_3: Alpha-Amylase | H2O + Maltotetraose -> D-Glucose + Maltotriose | extracellular | - | Amy2a4 | -
RE0915E_REV_EXP_4: Alpha-Amylase (reversible) | D-Glucose + Maltotriose -> H2O + Maltotetraose | extracellular | - | Amy2a3 | -
RE0915E_EXP_4: Alpha-Amylase | H2O + Maltotetraose -> D-Glucose + Maltotriose | extracellular | - | Amy2a3 | -
RE0915E_REV_EXP_5: Alpha-Amylase (reversible) | D-Glucose [extracellular] + Maltotriose [extracellular] + 311.148 prot_A0A077S9Z4 [cytoplasm] -> H2O [extracellular] + Maltotetraose [extracellular] | several | - | Lyzl1 | -
RE0915E_EXP_5: Alpha-Amylase | H2O [extracellular] + Maltotetraose [extracellular] + 311.148 prot_A0A077S9Z4 [cytoplasm] -> D-Glucose [extracellular] + Maltotriose [extracellular] | several | - | Lyzl1 | -
RE0915E_REV_EXP_6: Alpha-Amylase (reversible) | D-Glucose [extracellular] + Maltotriose [extracellular] + 19.7682 prot_P00687 [cytoplasm] -> H2O [extracellular] + Maltotetraose [extracellular] | several | - | Amy1 | -
RE0915E_EXP_6: Alpha-Amylase | H2O [extracellular] + Maltotetraose [extracellular] + 0.136857 prot_P00687 [cytoplasm] -> D-Glucose [extracellular] + Maltotriose [extracellular] | several | - | Amy1 | -
RE0926E_REV_EXP_1: Alpha-Amylase (reversible) | D-Glucose + Maltotetraose -> H2O + Maltopentaose | extracellular | 3.2.1.20, 3.2.1.74 | Amy2a4 | -
RE0926E_EXP_1: Alpha-Amylase | H2O + Maltopentaose -> D-Glucose + Maltotetraose | extracellular | 3.2.1.20, 3.2.1.74 | Amy2a4 | -
RE0926E_REV_EXP_2: Alpha-Amylase (reversible) | D-Glucose + Maltotetraose -> H2O + Maltopentaose | extracellular | 3.2.1.20, 3.2.1.74 | Amy2a3 | -
RE0926E_EXP_2: Alpha-Amylase | H2O + Maltopentaose -> D-Glucose + Maltotetraose | extracellular | 3.2.1.20, 3.2.1.74 | Amy2a3 | -
RE0926E_REV_EXP_3: Alpha-Amylase (reversible) | D-Glucose + Maltotetraose -> H2O + Maltopentaose | extracellular | 3.2.1.20, 3.2.1.74 | Amy2a2 | -
RE0926E_EXP_3: Alpha-Amylase | H2O + Maltopentaose -> D-Glucose + Maltotetraose | extracellular | 3.2.1.20, 3.2.1.74 | Amy2a2 | -
RE0926E_REV_EXP_4: Alpha-Amylase (reversible) | D-Glucose [extracellular] + Maltotetraose [extracellular] + 0.136083 prot_P00688 [cytoplasm] -> H2O [extracellular] + Maltopentaose [extracellular] | several | 3.2.1.20, 3.2.1.74 | Amy2a5 | -
RE0926E_EXP_4: Alpha-Amylase | H2O [extracellular] + Maltopentaose [extracellular] + 0.0211163 prot_P00688 [cytoplasm] -> D-Glucose [extracellular] + Maltotetraose [extracellular] | several | 3.2.1.20, 3.2.1.74 | Amy2a5 | -
RE0926E_REV_EXP_5: Alpha-Amylase (reversible) | D-Glucose [extracellular] + Maltotetraose [extracellular] + 0.136857 prot_P00687 [cytoplasm] -> H2O [extracellular] + Maltopentaose [extracellular] | several | 3.2.1.20, 3.2.1.74 | Amy1 | -
RE0926E_EXP_5: Alpha-Amylase | H2O [extracellular] + Maltopentaose [extracellular] + 0.0212364 prot_P00687 [cytoplasm] -> D-Glucose [extracellular] + Maltotetraose [extracellular] | several | 3.2.1.20, 3.2.1.74 | Amy1 | -
RE0926E_REV_EXP_6: Alpha-Amylase (reversible) | D-Glucose [extracellular] + Maltotetraose [extracellular] + 311.148 prot_A0A077S9Z4 [cytoplasm] -> H2O [extracellular] + Maltopentaose [extracellular] | several | 3.2.1.20, 3.2.1.74 | Lyzl1 | -
RE0926E_EXP_6: Alpha-Amylase | H2O [extracellular] + Maltopentaose [extracellular] + 311.148 prot_A0A077S9Z4 [cytoplasm] -> D-Glucose [extracellular] + Maltotetraose [extracellular] | several | 3.2.1.20, 3.2.1.74 | Lyzl1 | -
RE0935E_REV_EXP_1: Alpha-Amylase (reversible) | D-Glucose + Maltopentaose -> H2O + Maltohexaose | extracellular | 3.2.1.20 | Amy2a4 | -
RE0935E_EXP_1: Alpha-Amylase | H2O + Maltohexaose -> D-Glucose + Maltopentaose | extracellular | 3.2.1.20 | Amy2a4 | -
RE0935E_REV_EXP_2: Alpha-Amylase (reversible) | D-Glucose + Maltopentaose -> H2O + Maltohexaose | extracellular | 3.2.1.20 | Amy2a3 | -
RE0935E_EXP_2: Alpha-Amylase | H2O + Maltohexaose -> D-Glucose + Maltopentaose | extracellular | 3.2.1.20 | Amy2a3 | -
RE0935E_REV_EXP_3: Alpha-Amylase (reversible) | D-Glucose + Maltopentaose -> H2O + Maltohexaose | extracellular | 3.2.1.20 | Amy2a2 | -
RE0935E_EXP_3: Alpha-Amylase | H2O + Maltohexaose -> D-Glucose + Maltopentaose | extracellular | 3.2.1.20 | Amy2a2 | -
RE0935E_REV_EXP_4: Alpha-Amylase (reversible) | D-Glucose [extracellular] + Maltopentaose [extracellular] + 0.0211163 prot_P00688 [cytoplasm] -> H2O [extracellular] + Maltohexaose [extracellular] | several | 3.2.1.20 | Amy2a5 | -
RE0935E_EXP_4: Alpha-Amylase | H2O [extracellular] + Maltohexaose [extracellular] + 0.0274511 prot_P00688 [cytoplasm] -> D-Glucose [extracellular] + Maltopentaose [extracellular] | several | 3.2.1.20 | Amy2a5 | -
RE0935E_REV_EXP_5: Alpha-Amylase (reversible) | D-Glucose [extracellular] + Maltopentaose [extracellular] + 0.0212364 prot_P00687 [cytoplasm] -> H2O [extracellular] + Maltohexaose [extracellular] | several | 3.2.1.20 | Amy1 | -
RE0935E_EXP_5: Alpha-Amylase | H2O [extracellular] + Maltohexaose [extracellular] + 0.0276073 prot_P00687 [cytoplasm] -> D-Glucose [extracellular] + Maltopentaose [extracellular] | several | 3.2.1.20 | Amy1 | -
RE0935E_REV_EXP_6: Alpha-Amylase (reversible) | D-Glucose [extracellular] + Maltopentaose [extracellular] + 311.148 prot_A0A077S9Z4 [cytoplasm] -> H2O [extracellular] + Maltohexaose [extracellular] | several | 3.2.1.20 | Lyzl1 | -
RE0935E_EXP_6: Alpha-Amylase | H2O [extracellular] + Maltohexaose [extracellular] + 311.148 prot_A0A077S9Z4 [cytoplasm] -> D-Glucose [extracellular] + Maltopentaose [extracellular] | several | 3.2.1.20 | Lyzl1 | -
RE0944E_REV_EXP_1: Alpha-Amylase (reversible) | D-Glucose + Maltohexaose -> H2O + Maltoheptaose | extracellular | 3.2.1.20 | Amy2a4 | -
RE0944E_EXP_1: Alpha-Amylase | H2O + Maltoheptaose -> D-Glucose + Maltohexaose | extracellular | 3.2.1.20 | Amy2a4 | -
RE0944E_REV_EXP_2: Alpha-Amylase (reversible) | D-Glucose + Maltohexaose -> H2O + Maltoheptaose | extracellular | 3.2.1.20 | Amy2a3 | -
RE0944E_EXP_2: Alpha-Amylase | H2O + Maltoheptaose -> D-Glucose + Maltohexaose | extracellular | 3.2.1.20 | Amy2a3 | -
RE0944E_REV_EXP_3: Alpha-Amylase (reversible) | D-Glucose + Maltohexaose -> H2O + Maltoheptaose | extracellular | 3.2.1.20 | Amy2a2 | -
RE0944E_EXP_3: Alpha-Amylase | H2O + Maltoheptaose -> D-Glucose + Maltohexaose | extracellular | 3.2.1.20 | Amy2a2 | -
RE0944E_REV_EXP_4: Alpha-Amylase (reversible) | D-Glucose [extracellular] + Maltohexaose [extracellular] + 0.0274511 prot_P00688 [cytoplasm] -> H2O [extracellular] + Maltoheptaose [extracellular] | several | 3.2.1.20 | Amy2a5 | -
RE0944E_EXP_4: Alpha-Amylase | H2O [extracellular] + Maltoheptaose [extracellular] + 0.0234487 prot_P00688 [cytoplasm] -> D-Glucose [extracellular] + Maltohexaose [extracellular] | several | 3.2.1.20 | Amy2a5 | -
RE0944E_REV_EXP_5: Alpha-Amylase (reversible) | D-Glucose [extracellular] + Maltohexaose [extracellular] + 0.0276073 prot_P00687 [cytoplasm] -> H2O [extracellular] + Maltoheptaose [extracellular] | several | 3.2.1.20 | Amy1 | -
RE0944E_EXP_5: Alpha-Amylase | H2O [extracellular] + Maltoheptaose [extracellular] + 0.0235821 prot_P00687 [cytoplasm] -> D-Glucose [extracellular] + Maltohexaose [extracellular] | several | 3.2.1.20 | Amy1 | -
RE0944E_REV_EXP_6: Alpha-Amylase (reversible) | D-Glucose [extracellular] + Maltohexaose [extracellular] + 311.148 prot_A0A077S9Z4 [cytoplasm] -> H2O [extracellular] + Maltoheptaose [extracellular] | several | 3.2.1.20 | Lyzl1 | -
RE0944E_EXP_6: Alpha-Amylase | H2O [extracellular] + Maltoheptaose [extracellular] + 311.148 prot_A0A077S9Z4 [cytoplasm] -> D-Glucose [extracellular] + Maltohexaose [extracellular] | several | 3.2.1.20 | Lyzl1 | -
RE0958E_REV_EXP_1: Alpha-Amylase (reversible) | Maltononaose + D-Glucose -> Maltodecaose + H2O | extracellular | - | Amy2a4 | -
RE0958E_EXP_1: Alpha-Amylase | Maltodecaose + H2O -> Maltononaose + D-Glucose | extracellular | - | Amy2a4 | -
HMR_8571_EXP_1: Alpha-Amylase | Maltononaose [extracellular] + 2 H2O [extracellular] + 311.148 prot_A0A077S9Z4 [cytoplasm] -> Maltoheptaose [extracellular] + 2 D-Glucose [extracellular] | several | - | Lyzl1 | -
HMR_8573_EXP_1: Alpha-Amylase | Maltoheptaose [extracellular] + H2O [extracellular] + 311.148 prot_A0A077S9Z4 [cytoplasm] -> Maltohexaose [extracellular] + D-Glucose [extracellular] | several | - | Lyzl1 | -
HMR_8575_EXP_1: Alpha-Amylase | Maltohexaose [extracellular] + H2O [extracellular] + 311.148 prot_A0A077S9Z4 [cytoplasm] -> Maltopentaose [extracellular] + D-Glucose [extracellular] | several | - | Lyzl1 | -
HMR_8577_EXP_1: Alpha-Amylase | Maltopentaose [extracellular] + H2O [extracellular] + 311.148 prot_A0A077S9Z4 [cytoplasm] -> Maltotetraose [extracellular] + D-Glucose [extracellular] | several | - | Lyzl1 | -
HMR_8579_EXP_1: Alpha-Amylase | Maltotetraose [extracellular] + H2O [extracellular] + 311.148 prot_A0A077S9Z4 [cytoplasm] -> D-Glucose [extracellular] + Maltotriose [extracellular] | several | - | Lyzl1 | -
RE0958E_REV_EXP_2: Alpha-Amylase (reversible) | Maltononaose + D-Glucose -> Maltodecaose + H2O | extracellular | - | Amy2a3 | -
RE0958E_EXP_2: Alpha-Amylase | Maltodecaose + H2O -> Maltononaose + D-Glucose | extracellular | - | Amy2a3 | -
HMR_8571_EXP_2: Alpha-Amylase | Maltononaose + 2 H2O -> Maltoheptaose + 2 D-Glucose | extracellular | - | Amy2a4 | -
HMR_8573_EXP_2: Alpha-Amylase | Maltoheptaose + H2O -> Maltohexaose + D-Glucose | extracellular | - | Amy2a4 | -
HMR_8575_EXP_2: Alpha-Amylase | Maltohexaose + H2O -> Maltopentaose + D-Glucose | extracellular | - | Amy2a4 | -
HMR_8577_EXP_2: Alpha-Amylase | Maltopentaose + H2O -> Maltotetraose + D-Glucose | extracellular | - | Amy2a4 | -
HMR_8579_EXP_2: Alpha-Amylase | Maltotetraose + H2O -> D-Glucose + Maltotriose | extracellular | - | Amy2a4 | -
RE0958E_REV_EXP_3: Alpha-Amylase (reversible) | Maltononaose + D-Glucose -> Maltodecaose + H2O | extracellular | - | Amy2a2 | -
RE0958E_EXP_3: Alpha-Amylase | Maltodecaose + H2O -> Maltononaose + D-Glucose | extracellular | - | Amy2a2 | -
HMR_8571_EXP_3: Alpha-Amylase | Maltononaose + 2 H2O -> Maltoheptaose + 2 D-Glucose | extracellular | - | Amy2a3 | -
HMR_8573_EXP_3: Alpha-Amylase | Maltoheptaose + H2O -> Maltohexaose + D-Glucose | extracellular | - | Amy2a3 | -
HMR_8575_EXP_3: Alpha-Amylase | Maltohexaose + H2O -> Maltopentaose + D-Glucose | extracellular | - | Amy2a3 | -
HMR_8577_EXP_3: Alpha-Amylase | Maltopentaose + H2O -> Maltotetraose + D-Glucose | extracellular | - | Amy2a3 | -
HMR_8579_EXP_3: Alpha-Amylase | Maltotetraose + H2O -> D-Glucose + Maltotriose | extracellular | - | Amy2a3 | -
RE0958E_REV_EXP_4: Alpha-Amylase (reversible) | Maltononaose [extracellular] + D-Glucose [extracellular] + 0.0741146 prot_P00688 [cytoplasm] -> Maltodecaose [extracellular] + H2O [extracellular] | several | - | Amy2a5 | -
RE0958E_EXP_4: Alpha-Amylase | Maltodecaose [extracellular] + H2O [extracellular] + 0.0741146 prot_P00688 [cytoplasm] -> Maltononaose [extracellular] + D-Glucose [extracellular] | several | - | Amy2a5 | -
HMR_8571_EXP_4: Alpha-Amylase | Maltononaose + 2 H2O -> Maltoheptaose + 2 D-Glucose | extracellular | - | Amy2a2 | -
HMR_8573_EXP_4: Alpha-Amylase | Maltoheptaose + H2O -> Maltohexaose + D-Glucose | extracellular | - | Amy2a2 | -
HMR_8575_EXP_4: Alpha-Amylase | Maltohexaose + H2O -> Maltopentaose + D-Glucose | extracellular | - | Amy2a2 | -
HMR_8577_EXP_4: Alpha-Amylase | Maltopentaose + H2O -> Maltotetraose + D-Glucose | extracellular | - | Amy2a2 | -
HMR_8579_EXP_4: Alpha-Amylase | Maltotetraose + H2O -> D-Glucose + Maltotriose | extracellular | - | Amy2a2 | -
RE0958E_REV_EXP_5: Alpha-Amylase (reversible) | Maltononaose [extracellular] + D-Glucose [extracellular] + 0.0745362 prot_P00687 [cytoplasm] -> Maltodecaose [extracellular] + H2O [extracellular] | several | - | Amy1 | -
RE0958E_EXP_5: Alpha-Amylase | Maltodecaose [extracellular] + H2O [extracellular] + 0.0745362 prot_P00687 [cytoplasm] -> Maltononaose [extracellular] + D-Glucose [extracellular] | several | - | Amy1 | -
HMR_8571_EXP_5: Alpha-Amylase | Maltononaose [extracellular] + 2 H2O [extracellular] + 0.0741146 prot_P00688 [cytoplasm] -> Maltoheptaose [extracellular] + 2 D-Glucose [extracellular] | several | - | Amy2a5 | -
HMR_8573_EXP_5: Alpha-Amylase | Maltoheptaose [extracellular] + H2O [extracellular] + 0.0234487 prot_P00688 [cytoplasm] -> Maltohexaose [extracellular] + D-Glucose [extracellular] | several | - | Amy2a5 | -
HMR_8575_EXP_5: Alpha-Amylase | Maltohexaose [extracellular] + H2O [extracellular] + 0.0274511 prot_P00688 [cytoplasm] -> Maltopentaose [extracellular] + D-Glucose [extracellular] | several | - | Amy2a5 | -
HMR_8577_EXP_5: Alpha-Amylase | Maltopentaose [extracellular] + H2O [extracellular] + 0.0211163 prot_P00688 [cytoplasm] -> Maltotetraose [extracellular] + D-Glucose [extracellular] | several | - | Amy2a5 | -
HMR_8579_EXP_5: Alpha-Amylase | Maltotetraose [extracellular] + H2O [extracellular] + 0.136083 prot_P00688 [cytoplasm] -> D-Glucose [extracellular] + Maltotriose [extracellular] | several | - | Amy2a5 | -
RE0958E_REV_EXP_6: Alpha-Amylase (reversible) | Maltononaose [extracellular] + D-Glucose [extracellular] + 311.148 prot_A0A077S9Z4 [cytoplasm] -> Maltodecaose [extracellular] + H2O [extracellular] | several | - | Lyzl1 | -
RE0958E_EXP_6: Alpha-Amylase | Maltodecaose [extracellular] + H2O [extracellular] + 311.148 prot_A0A077S9Z4 [cytoplasm] -> Maltononaose [extracellular] + D-Glucose [extracellular] | several | - | Lyzl1 | -
HMR_8571_EXP_6: Alpha-Amylase | Maltononaose [extracellular] + 2 H2O [extracellular] + 0.0745362 prot_P00687 [cytoplasm] -> Maltoheptaose [extracellular] + 2 D-Glucose [extracellular] | several | - | Amy1 | -
HMR_8573_EXP_6: Alpha-Amylase | Maltoheptaose [extracellular] + H2O [extracellular] + 0.0235821 prot_P00687 [cytoplasm] -> Maltohexaose [extracellular] + D-Glucose [extracellular] | several | - | Amy1 | -
HMR_8575_EXP_6: Alpha-Amylase | Maltohexaose [extracellular] + H2O [extracellular] + 0.0276073 prot_P00687 [cytoplasm] -> Maltopentaose [extracellular] + D-Glucose [extracellular] | several | - | Amy1 | -
HMR_8577_EXP_6: Alpha-Amylase | Maltopentaose [extracellular] + H2O [extracellular] + 0.0212364 prot_P00687 [cytoplasm] -> Maltotetraose [extracellular] + D-Glucose [extracellular] | several | - | Amy1 | -
HMR_8579_EXP_6: Alpha-Amylase | Maltotetraose [extracellular] + H2O [extracellular] + 0.136857 prot_P00687 [cytoplasm] -> D-Glucose [extracellular] + Maltotriose [extracellular] | several | - | Amy1 | -
MLTG1e: Maltodextrin glucosidase (maltotriose), extracellular | H2O [extracellular] + Maltotriose [extracellular] + 0.0267746 prot_Q6XK23 [cytoplasm] -> D-Glucose [extracellular] + Maltose [extracellular] | several | 3.2.1.20 | Mgam | -
MALTe: Alpha-glucosidase, extracellular | H2O [extracellular] + Maltose [extracellular] + 0.0661279 prot_Q6XK23 [cytoplasm] -> 2 D-Glucose [extracellular] | several | 3.2.1.20 | Mgam | -
O16G2e: Oligo-1,6-glucosidase (strch2 ->strch3), extracellular | H2O [extracellular] + 1.63941 prot_P31240 [cytoplasm] + Starch, Structure 2 (1,6-{2[1,4-Glc], [1,4-Glc]}) [extracellular] -> D-Glucose [extracellular] + Maltose [extracellular] | several | - | Sis | -
AMY1e_EXP_2: Alpha-amylase, extracellular (strch1 -> strch2) | 8 H2O [extracellular] + 0.0741146 prot_P00688 [cytoplasm] + Starch, Structure 1 (1,6-{7[1,4-Glc], 4[1,4-Glc]}) [extracellular] -> 8 D-Glucose [extracellular] + Starch, Structure 2 (1,6-{2[1,4-Glc], [1,4-Glc]}) [extracellular] | several | - | Amy2a5 | -
AMY1e_EXP_3: Alpha-amylase, extracellular (strch1 -> strch2) | 8 H2O + Starch, Structure 1 (1,6-{7[1,4-Glc], 4[1,4-Glc]}) -> 8 D-Glucose + Starch, Structure 2 (1,6-{2[1,4-Glc], [1,4-Glc]}) | extracellular | - | Amy2a2 | -
AMY1e_EXP_4: Alpha-amylase, extracellular (strch1 -> strch2) | 8 H2O + Starch, Structure 1 (1,6-{7[1,4-Glc], 4[1,4-Glc]}) -> 8 D-Glucose + Starch, Structure 2 (1,6-{2[1,4-Glc], [1,4-Glc]}) | extracellular | - | Amy2a4 | -
AMY1e_EXP_5: Alpha-amylase, extracellular (strch1 -> strch2) | 8 H2O + Starch, Structure 1 (1,6-{7[1,4-Glc], 4[1,4-Glc]}) -> 8 D-Glucose + Starch, Structure 2 (1,6-{2[1,4-Glc], [1,4-Glc]}) | extracellular | - | Amy2a3 | -
AMY1e_EXP_6: Alpha-amylase, extracellular (strch1 -> strch2) | 8 H2O [extracellular] + 0.0745362 prot_P00687 [cytoplasm] + Starch, Structure 1 (1,6-{7[1,4-Glc], 4[1,4-Glc]}) [extracellular] -> 8 D-Glucose [extracellular] + Starch, Structure 2 (1,6-{2[1,4-Glc], [1,4-Glc]}) [extracellular] | several | - | Amy1 | -
AMY1e_EXP_7: Alpha-amylase, extracellular (strch1 -> strch2) | 8 H2O [extracellular] + 0.00378862 prot_F7AUJ6 [cytoplasm] + 0.10134 prot_O55093 [cytoplasm] + Starch, Structure 1 (1,6-{7[1,4-Glc], 4[1,4-Glc]}) [extracellular] -> 8 D-Glucose [extracellular] + Starch, Structure 2 (1,6-{2[1,4-Glc], [1,4-Glc]}) [extracellular] | several | - | Slc3a1 and Slc7a9 | -
AMY2e_EXP_1: Alpha-amylase, extracellular (glygn2 -> glygn4) | Glycogen, Structure 2 (Glycogenin-1,6-{7[1,4-Glc], 4[1,4-Glc]}) [extracellular] + 8 H2O [extracellular] + 0.0754322 prot_P10852 [cytoplasm] -> 8 D-Glucose [extracellular] + Glycogen, Structure 4 (Glycogenin-1,6-{2[1,4-Glc], [1,4-Glc]}) [extracellular] | several | - | Slc3a2 | -
O16G1e: Oligo-1,6-glucosidase (glygn4 -> glygn5), extracellular | Glycogen, Structure 4 (Glycogenin-1,6-{2[1,4-Glc], [1,4-Glc]}) [extracellular] + H2O [extracellular] + 1.63941 prot_P31240 [cytoplasm] -> D-Glucose [extracellular] + Glycogen, Structure 5 (Glycogenin-2[1,4-Glc]) [extracellular] | several | - | Sis | -
GAMYe: Glucoamylase, extracellular (glygn5 -> malt) | Glycogen, Structure 5 (Glycogenin-2[1,4-Glc]) [extracellular] + H2O [extracellular] + 0.0116604 prot_Q6XK23 [cytoplasm] -> Tyr-194 Of Apo-Glycogenin Protein (Primer For Glycogen Synthesis) [extracellular] + Maltose [extracellular] | several | - | Mgam | -
AMY2e_EXP_2: Alpha-amylase, extracellular (glygn2 -> glygn4) | Glycogen, Structure 2 (Glycogenin-1,6-{7[1,4-Glc], 4[1,4-Glc]}) [extracellular] + 8 H2O [extracellular] + 0.0741146 prot_P00688 [cytoplasm] -> 8 D-Glucose [extracellular] + Glycogen, Structure 4 (Glycogenin-1,6-{2[1,4-Glc], [1,4-Glc]}) [extracellular] | several | - | Amy2a5 | -
AMY2e_EXP_3: Alpha-amylase, extracellular (glygn2 -> glygn4) | Glycogen, Structure 2 (Glycogenin-1,6-{7[1,4-Glc], 4[1,4-Glc]}) + 8 H2O -> 8 D-Glucose + Glycogen, Structure 4 (Glycogenin-1,6-{2[1,4-Glc], [1,4-Glc]}) | extracellular | - | Amy2a2 | -
AMY2e_EXP_4: Alpha-amylase, extracellular (glygn2 -> glygn4) | Glycogen, Structure 2 (Glycogenin-1,6-{7[1,4-Glc], 4[1,4-Glc]}) + 8 H2O -> 8 D-Glucose + Glycogen, Structure 4 (Glycogenin-1,6-{2[1,4-Glc], [1,4-Glc]}) | extracellular | - | Amy2a4 | -
AMY2e_EXP_5: Alpha-amylase, extracellular (glygn2 -> glygn4) | Glycogen, Structure 2 (Glycogenin-1,6-{7[1,4-Glc], 4[1,4-Glc]}) + 8 H2O -> 8 D-Glucose + Glycogen, Structure 4 (Glycogenin-1,6-{2[1,4-Glc], [1,4-Glc]}) | extracellular | - | Amy2a3 | -
AMY2e_EXP_6: Alpha-amylase, extracellular (glygn2 -> glygn4) | Glycogen, Structure 2 (Glycogenin-1,6-{7[1,4-Glc], 4[1,4-Glc]}) [extracellular] + 8 H2O [extracellular] + 0.0745362 prot_P00687 [cytoplasm] -> 8 D-Glucose [extracellular] + Glycogen, Structure 4 (Glycogenin-1,6-{2[1,4-Glc], [1,4-Glc]}) [extracellular] | several | - | Amy1 | -
AMY2e_EXP_7: Alpha-amylase, extracellular (glygn2 -> glygn4) | Glycogen, Structure 2 (Glycogenin-1,6-{7[1,4-Glc], 4[1,4-Glc]}) [extracellular] + 8 H2O [extracellular] + 0.00378862 prot_F7AUJ6 [cytoplasm] + 0.10134 prot_O55093 [cytoplasm] -> 8 D-Glucose [extracellular] + Glycogen, Structure 4 (Glycogenin-1,6-{2[1,4-Glc], [1,4-Glc]}) [extracellular] | several | - | Slc3a1 and Slc7a9 | -
MLTG1ly: Maltodextrin glucosidase (maltotriose), lysosome | H2O [lysosome] + Maltotriose [lysosome] + 4.09137 prot_A2AFL3 [cytoplasm] -> D-Glucose [lysosome] + Maltose [lysosome] | several | 3.2.1.20 | Gaa | -
MALTly: Alpha-glucosidase, lysosomal | H2O [lysosome] + Maltose [lysosome] + 3.0311 prot_A2AFL3 [cytoplasm] -> 2 D-Glucose [lysosome] | several | 3.2.1.20 | Gaa | -
TREH_EXP_1: Alpha,alpha-trehalase | H2O + 0.650245 prot_E9QA85 + Trehalose -> 2 D-Glucose | cytoplasm | 3.2.1.28 | Pgghg | -
TREH_EXP_2: Alpha,alpha-trehalase | H2O + 0.00724068 prot_D6RI51 + Trehalose -> 2 D-Glucose | cytoplasm | 3.2.1.28 | Treh | -
TREHe: Alpha,alpha-trehalase | H2O [extracellular] + 0.00724068 prot_D6RI51 [cytoplasm] + Trehalose [extracellular] -> 2 D-Glucose [extracellular] | several | 3.2.1.28 | Treh | -
UDPGD: UDPglucose 6-dehydrogenase | H2O + 2 NAD+ + 0.128206 prot_Q3TI06 + Uridine-5'-Diphosphate-Glucose -> 3 H+ + 2 NADH + Uridine-5'-Diphosphate-Glucuronate | cytoplasm | 1.1.1.22 | Ugdh | -
UDPGP_EXP_1: UDP-glucose glucophosphohydrolase | H2O + 2106.31 prot_A0A0R4J1Q7 + Uridine-5'-Diphosphate-Glucose -> D-Glucose 1-Phosphate + 2 H+ + Uridine-5'-Monophosphate | cytoplasm | 3.6.1.45, 3.6.1.8, 3.6.1.9 | Enpp1 | -
HMR_8585: 3-Phospho-D-Glyceroyl-Phosphate:Alpha-D-Glucose-1-Phosphate 6-Phosphotransferase | 3-Phospho-D-Glyceroyl Phosphate + D-Glucose 1-Phosphate + 13.8218 prot_Q8CAA7 -> 3-Phospho-D-Glycerate + D-Glucose 1,6-Bisphosphate | cytoplasm | - | Pgm2l1 | -
UDPGP_EXP_2: UDP-glucose glucophosphohydrolase | H2O + 0.0135363 prot_A0A1W2P6R0 + Uridine-5'-Diphosphate-Glucose -> D-Glucose 1-Phosphate + 2 H+ + Uridine-5'-Monophosphate | cytoplasm | 3.6.1.45, 3.6.1.8, 3.6.1.9 | Enpp3 | -
UDPGP_EXP_3: UDP-glucose glucophosphohydrolase | H2O + 31.253 prot_G3UXY9 + Uridine-5'-Diphosphate-Glucose -> D-Glucose 1-Phosphate + 2 H+ + Uridine-5'-Monophosphate | cytoplasm | 3.6.1.45, 3.6.1.8, 3.6.1.9 | Enpp2 | -
r0093_EXP_1: UDPglucose pyrophosphohydrolase Pyrimidine metabolism / Starch and sucrose metabolism EC:3.6.1.45 | H2O [extracellular] + 0.0135363 prot_A0A1W2P6R0 [cytoplasm] + Uridine-5'-Diphosphate-Glucose [extracellular] -> D-Glucose 1-Phosphate [extracellular] + 2 H+ [extracellular] + Uridine-5'-Monophosphate [extracellular] | several | 3.6.1.45, 3.6.1.8, 3.6.1.9 | Enpp3 | -
r0093_EXP_2: UDPglucose pyrophosphohydrolase Pyrimidine metabolism / Starch and sucrose metabolism EC:3.6.1.45 | H2O [extracellular] + 2106.31 prot_A0A0R4J1Q7 [cytoplasm] + Uridine-5'-Diphosphate-Glucose [extracellular] -> D-Glucose 1-Phosphate [extracellular] + 2 H+ [extracellular] + Uridine-5'-Monophosphate [extracellular] | several | 3.6.1.45, 3.6.1.8, 3.6.1.9 | Enpp1 | -
GGNG_EXP_1: Glycogenin self-glucosylation | Tyr-194 Of Apo-Glycogenin Protein (Primer For Glycogen Synthesis) + 636.4 prot_K3W4S6 + 1227.55 prot_Q8VCB3 + 8 Uridine-5'-Diphosphate-Glucose -> Primed Glycogenin (Glycogenin-8[1,4-Glc]) + 8 H+ + 8 Uridine Diphosphate | cytoplasm | - | Gyg1 and Gys2 | -
GLGNS1_EXP_1: Glycogen synthase (ggn -> glygn1) | Primed Glycogenin (Glycogenin-8[1,4-Glc]) + 306.755 prot_A0A1B0GR90 + 636.4 prot_K3W4S6 + 3 Uridine-5'-Diphosphate-Glucose -> Glycogen, Structure 1 (Glycogenin-11[1,4-Glc]) + 3 H+ + 3 Uridine Diphosphate | cytoplasm | - | Gyg1 and Gys1 | -
GLBRAN: 1,4-alpha-glucan branching enzyme (glygn1 -> glygn2) | Glycogen, Structure 1 (Glycogenin-11[1,4-Glc]) + 0.0210139 prot_G3UW30 -> Glycogen, Structure 2 (Glycogenin-1,6-{7[1,4-Glc], 4[1,4-Glc]}) | cytoplasm | - | Gbe1 | -
GLPASE1_EXP_1: Glycogen phosphorylase (glygn2 -> dxtrn) | Glycogen, Structure 2 (Glycogenin-1,6-{7[1,4-Glc], 4[1,4-Glc]}) + 3 Orthophosphate + 0.0860951 prot_Q3TFQ8 -> Phosphorylase-Limit Dextrin (Glycogenin-1,6{4[1,4-Glc], 4[1,4-Glc]}) + 3 D-Glucose 1-Phosphate | cytoplasm | - | Pygb | -
GLDBRAN: Glycogen debranching enzyme | Phosphorylase-Limit Dextrin (Glycogenin-1,6{4[1,4-Glc], 4[1,4-Glc]}) + H2O + 0.406469 prot_E0CX86 -> D-Glucose + Glycogen, Structure 3 (Glycogenin-7[1,4-Glc]) | cytoplasm | - | Agl | -
GLPASE2_EXP_1: Glycogen phosphorylase (amyls -> glc-D) | Glycogen, Structure 3 (Glycogenin-7[1,4-Glc]) + 7 H2O + 0.0860951 prot_Q3TFQ8 -> Tyr-194 Of Apo-Glycogenin Protein (Primer For Glycogen Synthesis) + 7 D-Glucose | cytoplasm | - | Pygb | -
GGNG_EXP_2: Glycogenin self-glucosylation | Tyr-194 Of Apo-Glycogenin Protein (Primer For Glycogen Synthesis) + 636.4 prot_K3W4S6 + 1227.55 prot_Q8VCB3 + 8 Uridine-5'-Diphosphate-Glucose -> Primed Glycogenin (Glycogenin-8[1,4-Glc]) + 8 H+ + 8 Uridine Diphosphate | cytoplasm | - | Gys2 and Gyg1 | -
GLGNS1_EXP_2: Glycogen synthase (ggn -> glygn1) | Primed Glycogenin (Glycogenin-8[1,4-Glc]) + 636.4 prot_K3W4S6 + 1227.55 prot_Q8VCB3 + 3 Uridine-5'-Diphosphate-Glucose -> Glycogen, Structure 1 (Glycogenin-11[1,4-Glc]) + 3 H+ + 3 Uridine Diphosphate | cytoplasm | - | Gys2 and Gyg1 | -
GLGNS1_EXP_3: Glycogen synthase (ggn -> glygn1) | Primed Glycogenin (Glycogenin-8[1,4-Glc]) + 306.755 prot_A0A1B0GR90 + 636.4 prot_K3W4S6 + 3 Uridine-5'-Diphosphate-Glucose -> Glycogen, Structure 1 (Glycogenin-11[1,4-Glc]) + 3 H+ + 3 Uridine Diphosphate | cytoplasm | - | Gys1 and Gyg1 | -
GLGNS1_EXP_4: Glycogen synthase (ggn -> glygn1) | Primed Glycogenin (Glycogenin-8[1,4-Glc]) + 636.4 prot_K3W4S6 + 1227.55 prot_Q8VCB3 + 3 Uridine-5'-Diphosphate-Glucose -> Glycogen, Structure 1 (Glycogenin-11[1,4-Glc]) + 3 H+ + 3 Uridine Diphosphate | cytoplasm | - | Gyg1 and Gys2 | -
GGNG_EXP_3: Glycogenin self-glucosylation | Tyr-194 Of Apo-Glycogenin Protein (Primer For Glycogen Synthesis) + 306.755 prot_A0A1B0GR90 + 636.4 prot_K3W4S6 + 8 Uridine-5'-Diphosphate-Glucose -> Primed Glycogenin (Glycogenin-8[1,4-Glc]) + 8 H+ + 8 Uridine Diphosphate | cytoplasm | - | Gys1 and Gyg1 | -
GGNG_EXP_4: Glycogenin self-glucosylation | Tyr-194 Of Apo-Glycogenin Protein (Primer For Glycogen Synthesis) + 306.755 prot_A0A1B0GR90 + 636.4 prot_K3W4S6 + 8 Uridine-5'-Diphosphate-Glucose -> Primed Glycogenin (Glycogenin-8[1,4-Glc]) + 8 H+ + 8 Uridine Diphosphate | cytoplasm | - | Gyg1 and Gys1 | -
GLPASE2_EXP_2: Glycogen phosphorylase (amyls -> glc-D) | Glycogen, Structure 3 (Glycogenin-7[1,4-Glc]) + 7 H2O + 0.0867673 prot_Q3TJQ7 -> Tyr-194 Of Apo-Glycogenin Protein (Primer For Glycogen Synthesis) + 7 D-Glucose | cytoplasm | - | Pygl | -
GLPASE2_EXP_3: Glycogen phosphorylase (amyls -> glc-D) | Glycogen, Structure 3 (Glycogenin-7[1,4-Glc]) + 7 H2O + 0.0779122 prot_E9PUM3 -> Tyr-194 Of Apo-Glycogenin Protein (Primer For Glycogen Synthesis) + 7 D-Glucose | cytoplasm | - | Pygm | -
GLPASE1_EXP_2: Glycogen phosphorylase (glygn2 -> dxtrn) | Glycogen, Structure 2 (Glycogenin-1,6-{7[1,4-Glc], 4[1,4-Glc]}) + 3 Orthophosphate + 0.0779122 prot_E9PUM3 -> Phosphorylase-Limit Dextrin (Glycogenin-1,6{4[1,4-Glc], 4[1,4-Glc]}) + 3 D-Glucose 1-Phosphate | cytoplasm | - | Pygm | -
GLPASE1_EXP_3: Glycogen phosphorylase (glygn2 -> dxtrn) | Glycogen, Structure 2 (Glycogenin-1,6-{7[1,4-Glc], 4[1,4-Glc]}) + 3 Orthophosphate + 0.0867673 prot_Q3TJQ7 -> Phosphorylase-Limit Dextrin (Glycogenin-1,6{4[1,4-Glc], 4[1,4-Glc]}) + 3 D-Glucose 1-Phosphate | cytoplasm | - | Pygl | -
HMR_8570_EXP_1: Alpha-Amylase | Maltononaose + 2 H2O + 311.148 prot_A0A077S9Z4 -> Maltoheptaose + 2 D-Fructose | cytoplasm | - | Lyzl1 | -
HMR_8572_EXP_1: Alpha-Amylase | Maltoheptaose + H2O + 311.148 prot_A0A077S9Z4 -> Maltohexaose + D-Fructose | cytoplasm | - | Lyzl1 | -
HMR_8574_EXP_1: Alpha-Amylase | Maltohexaose + H2O + 311.148 prot_A0A077S9Z4 -> Maltopentaose + D-Fructose | cytoplasm | - | Lyzl1 | -
HMR_8576_EXP_1: Alpha-Amylase | Maltopentaose + H2O + 311.148 prot_A0A077S9Z4 -> Maltotetraose + D-Fructose | cytoplasm | - | Lyzl1 | -
HMR_8578_EXP_1: Alpha-Amylase | Maltotetraose + H2O + 311.148 prot_A0A077S9Z4 -> D-Fructose + Maltotriose | cytoplasm | - | Lyzl1 | -
RE0915C_REV: Alpha-Amylase (reversible) | D-Fructose + Maltotriose + 0.912804 prot_standard -> H2O + Maltotetraose | cytoplasm | - | - | -
RE0915C: Alpha-Amylase | H2O + Maltotetraose + 0.912804 prot_standard -> D-Fructose + Maltotriose | cytoplasm | - | - | -
RE0958C_REV: Alpha-Amylase (reversible) | Maltononaose + D-Fructose + 0.912804 prot_standard -> Maltodecaose + H2O | cytoplasm | - | - | -
RE0958C: Alpha-Amylase | Maltodecaose + H2O + 0.912804 prot_standard -> Maltononaose + D-Fructose | cytoplasm | - | - | -
HMR_8570_EXP_2: Alpha-Amylase | Maltononaose + 2 H2O -> Maltoheptaose + 2 D-Fructose | cytoplasm | - | Amy2a4 | -
HMR_8572_EXP_2: Alpha-Amylase | Maltoheptaose + H2O -> Maltohexaose + D-Fructose | cytoplasm | - | Amy2a4 | -
HMR_8574_EXP_2: Alpha-Amylase | Maltohexaose + H2O -> Maltopentaose + D-Fructose | cytoplasm | - | Amy2a4 | -
HMR_8576_EXP_2: Alpha-Amylase | Maltopentaose + H2O -> Maltotetraose + D-Fructose | cytoplasm | - | Amy2a4 | -
HMR_8578_EXP_2: Alpha-Amylase | Maltotetraose + H2O -> D-Fructose + Maltotriose | cytoplasm | - | Amy2a4 | -
HMR_8580_EXP_1: Alpha-Amylase | H2O + Maltotriose + 311.148 prot_A0A077S9Z4 -> D-Fructose + Maltose | cytoplasm | - | Lyzl1 | -
HMR_8582_EXP_1: Alpha-Amylase | H2O + Maltose + 311.148 prot_A0A077S9Z4 -> 2 D-Fructose | cytoplasm | - | Lyzl1 | -
HMR_8582_EXP_2: Alpha-Amylase | H2O + Maltose -> 2 D-Fructose | cytoplasm | - | Amy2a4 | -
HMR_8582_EXP_3: Alpha-Amylase | H2O + Maltose -> 2 D-Fructose | cytoplasm | - | Amy2a3 | -
HMR_8582_EXP_4: Alpha-Amylase | H2O + Maltose -> 2 D-Fructose | cytoplasm | - | Amy2a2 | -
HMR_8582_EXP_5: Alpha-Amylase | H2O + Maltose + 69.2246 prot_P00688 -> 2 D-Fructose | cytoplasm | - | Amy2a5 | -
HMR_8582_EXP_6: Alpha-Amylase | H2O + Maltose + 69.6184 prot_P00687 -> 2 D-Fructose | cytoplasm | - | Amy1 | -
MALT_EXP_1: Alpha glucosidase | H2O + Maltose + 0.0661279 prot_Q6XK23 -> 2 D-Glucose | cytoplasm | 3.2.1.20 | Mgam | -
MALT_EXP_2: Alpha glucosidase | H2O + Maltose + 3.0311 prot_A2AFL3 -> 2 D-Glucose | cytoplasm | 3.2.1.20 | Gaa | -
MALT_EXP_3: Alpha glucosidase | H2O + Maltose + 3.08927 prot_Q762C4 -> 2 D-Glucose | cytoplasm | 3.2.1.20 | Ganc | -
HMR_8580_EXP_2: Alpha-Amylase | H2O + Maltotriose -> D-Fructose + Maltose | cytoplasm | - | Amy2a4 | -
HMR_8580_EXP_3: Alpha-Amylase | H2O + Maltotriose -> D-Fructose + Maltose | cytoplasm | - | Amy2a3 | -
HMR_8580_EXP_4: Alpha-Amylase | H2O + Maltotriose -> D-Fructose + Maltose | cytoplasm | - | Amy2a2 | -
HMR_8580_EXP_5: Alpha-Amylase | H2O + Maltotriose + 19.6564 prot_P00688 -> D-Fructose + Maltose | cytoplasm | - | Amy2a5 | -
HMR_8580_EXP_6: Alpha-Amylase | H2O + Maltotriose + 19.7682 prot_P00687 -> D-Fructose + Maltose | cytoplasm | - | Amy1 | -
MLTG1: Maltodextrin glucosidase (maltotriose) | H2O + Maltotriose + 2.91719 prot_Q762C4 -> D-Glucose + Maltose | cytoplasm | 3.2.1.20 | Ganc | -
HMR_8578_EXP_3: Alpha-Amylase | Maltotetraose + H2O -> D-Fructose + Maltotriose | cytoplasm | - | Amy2a3 | -
HMR_8578_EXP_4: Alpha-Amylase | Maltotetraose + H2O -> D-Fructose + Maltotriose | cytoplasm | - | Amy2a2 | -
HMR_8578_EXP_5: Alpha-Amylase | Maltotetraose + H2O + 0.136083 prot_P00688 -> D-Fructose + Maltotriose | cytoplasm | - | Amy2a5 | -
HMR_8578_EXP_6: Alpha-Amylase | Maltotetraose + H2O + 0.136857 prot_P00687 -> D-Fructose + Maltotriose | cytoplasm | - | Amy1 | -
HMR_8576_EXP_3: Alpha-Amylase | Maltopentaose + H2O -> Maltotetraose + D-Fructose | cytoplasm | - | Amy2a3 | -
HMR_8576_EXP_4: Alpha-Amylase | Maltopentaose + H2O -> Maltotetraose + D-Fructose | cytoplasm | - | Amy2a2 | -
HMR_8576_EXP_5: Alpha-Amylase | Maltopentaose + H2O + 0.0211163 prot_P00688 -> Maltotetraose + D-Fructose | cytoplasm | - | Amy2a5 | -
HMR_8576_EXP_6: Alpha-Amylase | Maltopentaose + H2O + 0.0212364 prot_P00687 -> Maltotetraose + D-Fructose | cytoplasm | - | Amy1 | -
HMR_8574_EXP_3: Alpha-Amylase | Maltohexaose + H2O -> Maltopentaose + D-Fructose | cytoplasm | - | Amy2a3 | -
HMR_8574_EXP_4: Alpha-Amylase | Maltohexaose + H2O -> Maltopentaose + D-Fructose | cytoplasm | - | Amy2a2 | -
HMR_8574_EXP_5: Alpha-Amylase | Maltohexaose + H2O + 0.0274511 prot_P00688 -> Maltopentaose + D-Fructose | cytoplasm | - | Amy2a5 | -
HMR_8574_EXP_6: Alpha-Amylase | Maltohexaose + H2O + 0.0276073 prot_P00687 -> Maltopentaose + D-Fructose | cytoplasm | - | Amy1 | -
HMR_8572_EXP_3: Alpha-Amylase | Maltoheptaose + H2O -> Maltohexaose + D-Fructose | cytoplasm | - | Amy2a3 | -
HMR_8572_EXP_4: Alpha-Amylase | Maltoheptaose + H2O -> Maltohexaose + D-Fructose | cytoplasm | - | Amy2a2 | -
HMR_8572_EXP_5: Alpha-Amylase | Maltoheptaose + H2O + 0.0234487 prot_P00688 -> Maltohexaose + D-Fructose | cytoplasm | - | Amy2a5 | -
HMR_8572_EXP_6: Alpha-Amylase | Maltoheptaose + H2O + 0.0235821 prot_P00687 -> Maltohexaose + D-Fructose | cytoplasm | - | Amy1 | -
HMR_8570_EXP_3: Alpha-Amylase | Maltononaose + 2 H2O -> Maltoheptaose + 2 D-Fructose | cytoplasm | - | Amy2a3 | -
HMR_8570_EXP_4: Alpha-Amylase | Maltononaose + 2 H2O -> Maltoheptaose + 2 D-Fructose | cytoplasm | - | Amy2a2 | -
HMR_8570_EXP_5: Alpha-Amylase | Maltononaose + 2 H2O + 0.0741146 prot_P00688 -> Maltoheptaose + 2 D-Fructose | cytoplasm | - | Amy2a5 | -
HMR_8570_EXP_6: Alpha-Amylase | Maltononaose + 2 H2O + 0.0745362 prot_P00687 -> Maltoheptaose + 2 D-Fructose | cytoplasm | - | Amy1 | -